A KEGG organism pathway
Organism: Plantactinospora sp. BC1 (Prokaryotes > Bacteria > Actinomycetota > Plantactinospora)
The steps and any description are KEGG's general ones. This genome's genes are matched to them by orthology.

Genes
* C6361_05555: molecular chaperone HtpG [K04079]
* C6361_17425: HSP90 family protein [K04079]
* C6361_14670: tRNA-Met [K14230]
* C6361_14675: tRNA-Met [K14230]
* C6361_26610: tRNA-Met [K14230]
* C6361_31205: tRNA-Met [K14230]
* C6361_00270: heat-shock protein Hsp70 [K04043]
* C6361_03590: hypothetical protein [K04043]
* C6361_13920: hypothetical protein [K04043]
* C6361_27355: hypothetical protein [K04043]
* C6361_29495: 2-alkenal reductase [K04043]
* C6361_32595: molecular chaperone DnaK [K04043]
* groL (C6361_11065): chaperonin GroEL [K04077; EC 5.6.1.7]
* C6361_13345: hypothetical protein [K04077; EC 5.6.1.7]
* groL (C6361_33000): chaperonin GroEL [K04077; EC 5.6.1.7]

Name of this pathway: Integrated stress response (ISR) signaling pathway - Plantactinospora sp. BC1
KEGG pathway plab04156
Class: Cellular Processes > Cell growth and death
